One subsystem of Gut microbiome atlas model msp_0344, a genome-scale metabolic model of [Anaerotruncus] sp. CAG:390 (metagenomic species pangenome msp_0344): 6 reactions.
The model file names no subsystems; reactions are grouped by the subsystem or pathway that their identifiers have in BiGG, VMH, KEGG or MetaCyc, so a group may be only a fragment of its pathway.

1. 4-hydroxybenzoate,NADH:oxygen oxidoreductase (3-hydroxylating), EC 1.14.13.2, 1.14.13.33
   NADPH + O2 + H+ + 4-Hydroxybenzoate -> H2O + NADP + Protocatechuate  (cytosol)

2. Protocatechuate:oxygen 3,4-oxidoreductase (decyclizing), EC 1.13.11.3
   O2 + Protocatechuate -> 2 H+ + 3-Carboxy-cis,cis-muconate  (cytosol)

3. 2-Carboxy-2,5-dihydro-5-oxofuran-2-acetate lyase (decyclizing), EC 5.5.1.2
   4-Carboxymuconolactone <-> H+ + 3-Carboxy-cis,cis-muconate  (cytosol)

4. 4-Carboxymuconolactone carboxy-lyase, EC 4.1.1.44
   H+ + 4-Carboxymuconolactone <-> CO2 + 3-oxoadipate-enol-lactone  (cytosol)

5. 4-Carboxymethylbut-3-en-4-olide enol-lactonohydrolase, EC 3.1.1.24
   H2O + 3-oxoadipate-enol-lactone -> H+ + 3-Oxoadipate  (cytosol)

6. Succinyl-CoA:3-oxoadipate CoA-transferase, EC 2.8.3.6
   Succinyl-CoA + 3-Oxoadipate <-> Succinate + 3-Oxoadipyl-CoA  (cytosol)

Subsystem: Benzoate degradation